A KEGG organism pathway
Organism: Providencia zhijiangensis (Prokaryotes > Bacteria > Enterobacteria > Providencia)
Genes are placed on KEGG's reference pathway by orthology. The organism may not use every step.
Only part of this genome's gene assignments is listed here. (part 6 of 6)

Further reactions
- Thymidine <=> dTMP. dTMP + H2O <=> Thymidine + Orthophosphate (R01569, EC 3.1.3.5, 3.1.3.89). Catalysed by 5'/3'-nucleotidase: surE; 5'-deoxynucleotidase: yfbR; 5'-nucleotidase / UDP-sugar diphosphatase: ushA.
- 7,8-Diaminononanoate <=> 8-Amino-7-(carboxyamino)nonanoate. 7,8-Diaminononanoate + CO2 <=> 8-Amino-7-(carboxyamino)nonanoate (R12933, EC 6.3.3.3). Catalysed by dethiobiotin synthetase: bioD.
- 3-Hydroxypimeloyl-CoA <=> 3-Oxopimeloyl-CoA. 3-Hydroxypimeloyl-CoA + NAD+ <=> 3-Oxopimeloyl-CoA + NADH + H+ (R05305, EC 1.1.1.35). Catalysed by 3-hydroxyacyl-CoA dehydrogenase / enoyl-CoA hydratase / 3-hydroxybutyryl-CoA epimerase: fadJ; 3-hydroxyacyl-CoA dehydrogenase / enoyl-CoA hydratase / 3-hydroxybutyryl-CoA epimerase / enoyl-CoA isomerase: fadB.
- 3-Oxopimeloyl-CoA <=> Glutaryl-CoA. 3-Oxopimeloyl-CoA + CoA <=> Glutaryl-CoA + Acetyl-CoA (R05586, EC 2.3.1.16). Catalysed by acetyl-CoA acyltransferase: fadA, fadI.
- Biotin <=> Biotinyl-5'-AMP. ATP + Biotin <=> Diphosphate + Biotinyl-5'-AMP (R01074, EC 6.3.4.15). Catalysed by BirA family transcriptional regulator, biotin operon repressor / biotin---[acetyl-CoA-carboxylase] ligase: birA (QS795_016735).
- Biotinyl-5'-AMP <=> Holo-[carboxylase]. Biotinyl-5'-AMP + Apo-[carboxylase] <=> AMP + Holo-[carboxylase] (R05145, EC 6.3.4.15). Catalysed by BirA family transcriptional regulator, biotin operon repressor / biotin---[acetyl-CoA-carboxylase] ligase: birA.
- HCO3- <=> CO2. HCO3- + H+ <=> CO2 + H2O (R10092, EC 4.2.1.1). Catalysed by carbonic anhydrase: can (QS795_013205).
- Maltose <=> D-Glucose. Maltose + H2O <=> 2 D-Glucose (R00028, EC 3.2.1.20). Catalysed by alpha-glucosidase: QS795_015430.
- Tetrahydrobiopterin <=> 7,8-Dihydrobiopterin. Tetrahydrobiopterin + NADP+ <=> 7,8-Dihydrobiopterin + NADPH + H+ (R11765, EC 1.5.1.3). Catalysed by dihydrofolate reductase: folA.
- O-Acetyl-L-serine <=> S-Sulfo-L-cysteine. O-Acetyl-L-serine + Thiosulfate <=> S-Sulfo-L-cysteine + Acetate (R03132, EC 2.5.1.144). Catalysed by S-sulfo-L-cysteine synthase (O-acetyl-L-serine-dependent): cysM (QS795_011340).
- 2-Hydroxyhepta-2,4-dienedioate <=> 2,4-Dihydroxyhept-2-enedioate. 2-Hydroxyhepta-2,4-dienedioate + H2O <=> 2,4-Dihydroxyhept-2-enedioate (R06897, EC 4.2.1.-). Catalysed by 2-oxo-hept-3-ene-1,7-dioate hydratase: hpaH (QS795_003540).
- 2-Oxohept-3-enedioate <=> 2,4-Dihydroxyhept-2-enedioate. 2-Oxohept-3-enedioate + H2O <=> 2,4-Dihydroxyhept-2-enedioate (R04132, EC 4.2.1.-). Catalysed by 2-oxo-hept-3-ene-1,7-dioate hydratase: hpaH.
- Molybdoenzyme molybdenum cofactor <=> Guanylyl molybdenum cofactor. Molybdoenzyme molybdenum cofactor + GTP <=> Guanylyl molybdenum cofactor + Diphosphate (R11581, EC 2.7.7.77). Catalysed by molybdenum cofactor guanylyltransferase: mobA (QS795_001335).
- Propanoate <=> Propanoyl-CoA. ATP + Propanoate + CoA <=> AMP + Diphosphate + Propanoyl-CoA (R00925, EC 6.2.1.1). Catalysed by acetyl-CoA synthetase: acs.
- Propanoate <=> Propanoyl phosphate. ATP + Propanoate <=> ADP + Propanoyl phosphate (R01353, EC 2.7.2.1). Catalysed by acetate kinase: ackA.
- D-Tagatose 6-phosphate <=> D-Tagatose 1,6-bisphosphate. D-Tagatose 6-phosphate + ATP <=> D-Tagatose 1,6-bisphosphate + ADP (R03236, EC 2.7.1.11). Catalysed by 6-phosphofructokinase 1: pfkA.
- D-Tagatose 6-phosphate <=> D-Tagatose 1,6-bisphosphate. CTP + D-Tagatose 6-phosphate <=> CDP + D-Tagatose 1,6-bisphosphate (R03237, EC 2.7.1.11). Catalysed by 6-phosphofructokinase 1: pfkA.
- D-Tagatose 6-phosphate <=> D-Tagatose 1,6-bisphosphate. UTP + D-Tagatose 6-phosphate <=> UDP + D-Tagatose 1,6-bisphosphate (R03238, EC 2.7.1.11). Catalysed by 6-phosphofructokinase 1: pfkA.
- D-Tagatose 6-phosphate <=> D-Tagatose 1,6-bisphosphate. ITP + D-Tagatose 6-phosphate <=> IDP + D-Tagatose 1,6-bisphosphate (R03239, EC 2.7.1.11). Catalysed by 6-phosphofructokinase 1: pfkA.
- myo-Inositol 4-phosphate <=> myo-Inositol. myo-Inositol 4-phosphate + H2O <=> myo-Inositol + Orthophosphate (R01186, EC 3.1.3.25). Catalysed by myo-inositol-1(or 4)-monophosphatase: suhB.
- 3,4-Dihydroxymandelaldehyde <=> 3,4-Dihydroxyphenylethyleneglycol. 3,4-Dihydroxyphenylethyleneglycol + NAD+ <=> 3,4-Dihydroxymandelaldehyde + NADH + H+ (R04880, EC 1.1.1.1). Catalysed by acetaldehyde dehydrogenase / alcohol dehydrogenase: adhE.
- Creatinine <=> N-Methylhydantoin. Creatinine + H2O <=> N-Methylhydantoin + Ammonia (R02922, EC 3.5.4.21). Catalysed by cytosine/creatinine deaminase: QS795_000670.
- L-Glutamate 5-semialdehyde <=> L-Glutamate. L-Glutamate 5-semialdehyde + NAD+ + H2O <=> L-Glutamate + NADH + H+ (R00245, EC 1.2.1.88). Catalysed by RHH-type transcriptional regulator, proline utilization regulon repressor / proline dehydrogenase / delta 1-pyrroline-5-carboxylate dehydrogenase: putA.
- 3'-Phosphoadenylyl sulfate <=> Adenylyl sulfate. 3'-Phosphoadenylyl sulfate + H2O <=> Adenylyl sulfate + Orthophosphate (R00508, EC 3.1.3.7). Catalysed by 3'(2'), 5'-bisphosphate nucleotidase: cysQ (QS795_016005).
- Raffinose <=> Melibiose. Raffinose + H2O <=> Melibiose + D-Fructose (R02410, EC 3.2.1.26). Catalysed by beta-fructofuranosidase: QS795_015145.
- Stachyose <=> D-Gal alpha 1->6D-Gal alpha 1->6D-Glucose. Stachyose + H2O <=> D-Gal alpha 1->6D-Gal alpha 1->6D-Glucose + D-Fructose (R03635, EC 3.2.1.26). Catalysed by beta-fructofuranosidase: QS795_015145.
- sn-Glycerol 3-phosphate <=> Glycerone phosphate. sn-Glycerol 3-phosphate + NAD+ <=> Glycerone phosphate + NADH + H+ (R00842, EC 1.1.1.94). Catalysed by glycerol-3-phosphate dehydrogenase (NAD(P)+): gpsA (QS795_017120).
- sn-Glycerol 3-phosphate <=> Glycerone phosphate. sn-Glycerol 3-phosphate + NADP+ <=> Glycerone phosphate + NADPH + H+ (R00844, EC 1.1.1.94). Catalysed by glycerol-3-phosphate dehydrogenase (NAD(P)+): gpsA.
- sn-Glycerol 3-phosphate <=> Glycerol. ATP + Glycerol <=> ADP + sn-Glycerol 3-phosphate (R00847, EC 2.7.1.30). Catalysed by glycerol kinase: QS795_012985, glpK (QS795_016940).
- sn-Glycerol 3-phosphate <=> Glycerone phosphate. sn-Glycerol 3-phosphate + FAD <=> Glycerone phosphate + FADH2 (R00848, EC 1.1.5.3). Catalysed by glycerol-3-phosphate dehydrogenase subunit B: glpB (QS795_014855).
- sn-Glycerol 3-phosphate <=> 1-Acyl-sn-glycerol 3-phosphate. Acyl phosphate + sn-Glycerol 3-phosphate <=> 1-Acyl-sn-glycerol 3-phosphate + Orthophosphate (R12241, EC 2.3.1.275). Catalysed by acyl phosphate:glycerol-3-phosphate acyltransferase: plsY (QS795_014070).
- 1-Organyl-2-lyso-sn-glycero-3-phosphocholine <=> 1-Radyl-2-acyl-sn-glycero-3-phosphocholine. 1-Radyl-2-acyl-sn-glycero-3-phosphocholine + H2O <=> 1-Organyl-2-lyso-sn-glycero-3-phosphocholine + Carboxylate (R07387, EC 3.1.1.4). Catalysed by phospholipase A1/A2: pldA.
- N-Acetyl-D-glucosamine 6-phosphate <=> D-Glucosamine 6-phosphate. N-Acetyl-D-glucosamine 6-phosphate + H2O <=> D-Glucosamine 6-phosphate + Acetate (R02059, EC 3.5.1.25). Catalysed by N-acetylglucosamine-6-phosphate deacetylase: nagA (QS795_004545).
- N-Acetyl-D-glucosamine 6-phosphate <=> N-Acetylmuramic acid 6-phosphate. (R)-Lactate + N-Acetyl-D-glucosamine 6-phosphate <=> N-Acetylmuramic acid 6-phosphate + H2O (R08555, EC 4.2.1.126). Catalysed by N-acetylmuramic acid 6-phosphate etherase: murQ (QS795_001420), murQ (QS795_003780).
- CDP-diacylglycerol <=> Phosphatidylglycerophosphate. CDP-diacylglycerol + sn-Glycerol 3-phosphate <=> CMP + Phosphatidylglycerophosphate (R01801, EC 2.7.8.5). Catalysed by CDP-diacylglycerol---glycerol-3-phosphate 3-phosphatidyltransferase: pgsA (QS795_006655).
- Phosphatidylglycerophosphate <=> Phosphatidylglycerol. Phosphatidylglycerophosphate + H2O <=> Phosphatidylglycerol + Orthophosphate (R02029, EC 3.1.3.27). Catalysed by phosphatidylglycerophosphatase A: pgpA (QS795_003120).
- Cardiolipin <=> Phosphatidylglycerol. 2 Phosphatidylglycerol <=> Cardiolipin + Glycerol (R07390, EC 2.7.8.-). Catalysed by cardiolipin synthase A/B: cls (QS795_008840).
- D-Glucose 6-phosphate <=> D-Fructose 6-phosphate (R00771, EC 5.3.1.9). Catalysed by glucose-6-phosphate isomerase: pgi.
- Cys-Gly <=> Glycine + L-Cysteine. Cys-Gly + H2O <=> L-Cysteine + Glycine (R00899, EC 3.4.11.1, 3.4.11.2, 3.4.11.23, 3.4.13.-). Catalysed by leucyl aminopeptidase: pepA (QS795_015575); aminopeptidase N: pepN (QS795_005650); dipeptidase D: pepD (QS795_004065); PepB aminopeptidase: pepB (QS795_011450).
- R-S-Cysteinylglycine <=> S-Substituted L-cysteine. R-S-Cysteinylglycine + H2O <=> S-Substituted L-cysteine + Glycine (R04951, EC 3.4.11.1, 3.4.11.2, 3.4.11.23, 3.4.13.-). Catalysed by leucyl aminopeptidase: pepA; aminopeptidase N: pepN; dipeptidase D: pepD; PepB aminopeptidase: pepB.
- Glutathione disulfide <=> Glutathione. 2 Glutathione + NADP+ <=> Glutathione disulfide + NADPH + H+ (R00115, EC 1.8.1.7). Catalysed by glutathione reductase (NADPH): gorA (QS795_001290).
- Glutathione disulfide <=> Glutathione. Hydrogen peroxide + 2 Glutathione <=> Glutathione disulfide + 2 H2O (R00274, EC 1.11.1.9). Catalysed by glutathione peroxidase: QS795_006590.
- Tetrathionate <=> Thiosulfate. Tetrathionate + 2 e- <=> 2 Thiosulfate (R10150). Catalysed by tetrathionate reductase subunit A: ttrA (QS795_006020); tetrathionate reductase subunit B: ttrB (QS795_006010); tetrathionate reductase subunit C: ttrC (QS795_006015).
- L-Asparagine <=> L-Aspartate. ATP + L-Aspartate + Ammonia <=> AMP + Diphosphate + L-Asparagine (R00483, EC 6.3.1.1). Catalysed by aspartate--ammonia ligase: asnA (QS795_000215).
- L-Asparagine <=> L-Aspartate. L-Asparagine + H2O <=> L-Aspartate + Ammonia (R00485, EC 3.5.1.1). Catalysed by L-asparaginase: ansB (QS795_005430), ansA (QS795_008965).
- ITP <=> IDP. ITP + H2O <=> IDP + Orthophosphate (R00719, EC 3.6.1.73). Catalysed by inosine/xanthosine triphosphatase: yjjX (QS795_002775).
- ITP <=> IMP. ITP + H2O <=> IMP + Diphosphate (R00720, EC 3.6.1.66). Catalysed by XTP/dITP diphosphohydrolase: rdgB; nucleoside triphosphate diphosphatase: mazG.
- ITP <=> IDP. ATP + IDP <=> ADP + ITP (R00722, EC 2.7.4.6). Catalysed by nucleoside-diphosphate kinase: ndk.
- Ethanol <=> Acetaldehyde. Ethanol + NAD+ <=> Acetaldehyde + NADH + H+ (R00754, EC 1.1.1.1). Catalysed by acetaldehyde dehydrogenase / alcohol dehydrogenase: adhE.
- D-Ribose <=> D-Ribose 5-phosphate. ATP + D-Ribose <=> ADP + D-Ribose 5-phosphate (R01051, EC 2.7.1.15). Catalysed by ribokinase: rbsK (QS795_000250).
- ADP-ribose <=> D-Ribose 5-phosphate. ADP-ribose + H2O <=> AMP + D-Ribose 5-phosphate (R01054, EC 3.6.1.13, 3.6.1.-). Catalysed by ADP-ribose diphosphatase: nudF (QS795_014005); ADP compounds hydrolase: nudE (QS795_000400).
- Butanal <=> Butanoyl-CoA. Butanal + CoA + NAD+ <=> Butanoyl-CoA + NADH + H+ (R01172, EC 1.2.1.10). Catalysed by acetaldehyde dehydrogenase / alcohol dehydrogenase: adhE.
- 5-Methylcytosine <=> Thymine. 5-Methylcytosine + H2O <=> Thymine + Ammonia (R01411, EC 3.5.4.1). Catalysed by cytosine/creatinine deaminase: QS795_000670.
- Cob(I)alamin <=> Cobamide coenzyme. ATP + Cob(I)alamin <=> Triphosphate + Cobamide coenzyme (R01492, EC 2.5.1.17). Catalysed by cob(I)alamin adenosyltransferase: cobO.
- Deoxycytidine <=> dCMP. dCMP + H2O <=> Deoxycytidine + Orthophosphate (R01664, EC 3.1.3.5, 3.1.3.89). Catalysed by 5'/3'-nucleotidase: surE; 5'-deoxynucleotidase: yfbR; 5'-nucleotidase / UDP-sugar diphosphatase: ushA.
- Pyridoxal <=> Pyridoxamine. Pyridoxamine + H2O + Oxygen <=> Pyridoxal + Ammonia + Hydrogen peroxide (R01710, EC 1.4.3.5). Catalysed by pyridoxamine 5'-phosphate oxidase: pdxH.
- Pyridoxal <=> Pyridoxine. Pyridoxine + Oxygen <=> Pyridoxal + Hydrogen peroxide (R01711, EC 1.4.3.5). Catalysed by pyridoxamine 5'-phosphate oxidase: pdxH.
- O-Acetyl-L-homoserine <=> L-Homoserine. Acetyl-CoA + L-Homoserine <=> CoA + O-Acetyl-L-homoserine (R01776, EC 2.3.1.31). Catalysed by homoserine O-succinyltransferase/O-acetyltransferase: metA.
- Glutathionylspermidine <=> Spermidine + Glutathione. ATP + Glutathione + Spermidine <=> ADP + Orthophosphate + Glutathionylspermidine (R01917, EC 6.3.1.8). Catalysed by glutathionylspermidine amidase/synthetase: gss (QS795_008450).
- Glutathionylspermidine <=> Spermidine + Glutathione. Glutathionylspermidine + H2O <=> Glutathione + Spermidine (R01918, EC 3.5.1.78). Catalysed by glutathionylspermidine amidase/synthetase: gss.
- O-Acetyl-L-homoserine <=> L-Homocysteine. O-Acetyl-L-homoserine + Thiosulfate + Thioredoxin + H+ <=> L-Homocysteine + Sulfite + Thioredoxin disulfide + Acetate (R02026). Catalysed by cystathionine gamma-synthase: metB.
- Mannitol <=> D-Mannitol 1-phosphate. D-Mannitol 1-phosphate + H2O <=> Mannitol + Orthophosphate (R02167, EC 3.1.3.22). Catalysed by mannitol-1-/sugar-/sorbitol-6-/2-deoxyglucose-6-phosphatase: hxpB (QS795_006820).
- Arachidonate <=> Phosphatidylcholine. Phosphatidylcholine + H2O <=> 1-Acyl-sn-glycero-3-phosphocholine + Arachidonate (R01317, EC 3.1.1.4). Catalysed by phospholipase A1/A2: pldA.
- Nicotinamide-beta-riboside <=> Nicotinamide. Nicotinamide-beta-riboside + Orthophosphate <=> Nicotinamide + alpha-D-Ribose 1-phosphate (R02294, EC 2.4.2.1). Catalysed by purine-nucleoside phosphorylase: deoD.
- Nicotinamide-beta-riboside <=> Nicotinamide D-ribonucleotide. Nicotinamide D-ribonucleotide + H2O <=> Nicotinamide-beta-riboside + Orthophosphate (R02323, EC 3.1.3.5). Catalysed by 5'/3'-nucleotidase: surE; 5'-nucleotidase / UDP-sugar diphosphatase: ushA.
- Nicotinamide D-ribonucleotide <=> NAD+. NAD+ + H2O <=> AMP + Nicotinamide D-ribonucleotide (R00103, EC 3.6.1.22, 3.6.1.9). Catalysed by NAD+ diphosphatase: nudC; nucleoside triphosphate diphosphatase: mazG.
- Nicotinamide D-ribonucleotide <=> NAD+. ATP + Nicotinamide D-ribonucleotide <=> Diphosphate + NAD+ (R00137, EC 2.7.7.1, 2.7.7.18). Catalysed by nicotinate-nucleotide adenylyltransferase: nadD; HTH-type transcriptional regulator, transcriptional repressor of NAD biosynthesis genes: nadR.
- Nicotinamide D-ribonucleotide <=> Nicotinate D-ribonucleotide. Nicotinamide D-ribonucleotide + H2O <=> Nicotinate D-ribonucleotide + Ammonia (R02322, EC 3.5.1.42). Catalysed by nicotinamide-nucleotide amidase: pncC (QS795_004110).
- Nicotinamide-beta-riboside <=> Nicotinamide D-ribonucleotide. ATP + Nicotinamide-beta-riboside <=> ADP + Nicotinamide D-ribonucleotide (R02324, EC 2.7.1.22). Catalysed by HTH-type transcriptional regulator, transcriptional repressor of NAD biosynthesis genes: nadR.
- Deoxycytidine <=> Deoxyuridine. Deoxycytidine + H2O <=> Deoxyuridine + Ammonia (R02485, EC 3.5.4.5). Catalysed by cytidine deaminase: cdd.
- Deoxyuridine <=> dUMP. dUMP + H2O <=> Deoxyuridine + Orthophosphate (R02102, EC 3.1.3.5, 3.1.3.89). Catalysed by 5'/3'-nucleotidase: surE; 5'-deoxynucleotidase: yfbR; 5'-nucleotidase / UDP-sugar diphosphatase: ushA.
- Deoxyuridine <=> Uracil. Deoxyuridine + Orthophosphate <=> Uracil + 2-Deoxy-D-ribose 1-phosphate (R02484, EC 2.4.2.3, 2.4.2.4, 2.4.2.1). Catalysed by uridine phosphorylase: udp; thymidine phosphorylase: deoA; purine-nucleoside phosphorylase: deoD.
- (R)-Lactaldehyde <=> Methylglyoxal. (R)-Lactaldehyde + NAD+ <=> Methylglyoxal + NADH + H+ (R02527, EC 1.1.1.79). Catalysed by glyoxylate/hydroxypyruvate reductase: ghrA.
- (R)-S-Lactoylglutathione <=> Methylglyoxal. (R)-S-Lactoylglutathione <=> Glutathione + Methylglyoxal (R02530, EC 4.4.1.5). Catalysed by lactoylglutathione lyase: gloA (QS795_007145).
- beta-D-Fructose 6-phosphate <=> alpha-D-Glucose 6-phosphate. alpha-D-Glucose 6-phosphate <=> beta-D-Fructose 6-phosphate (R02740, EC 5.3.1.9). Catalysed by glucose-6-phosphate isomerase: pgi.
- 2-Deoxy-D-ribose 1-phosphate <=> 2-Deoxy-D-ribose 5-phosphate (R02749, EC 5.4.2.7). Catalysed by phosphopentomutase: deoB.
- 2-Deoxy-D-ribose 5-phosphate <=> D-Glyceraldehyde 3-phosphate. 2-Deoxy-D-ribose 5-phosphate <=> D-Glyceraldehyde 3-phosphate + Acetaldehyde (R01066, EC 4.1.2.4). Catalysed by deoxyribose-phosphate aldolase: deoC (QS795_002225), deoC (QS795_002660).
- 2-Deoxy-D-ribose 5-phosphate <=> Deoxyribose. 2-Deoxy-D-ribose 5-phosphate + ADP <=> Deoxyribose + ATP (R02750, EC 2.7.1.15, 2.7.1.229). Catalysed by ribokinase: rbsK; deoxyribokinase: rbsK (QS795_002230).
- (3R)-3-Hydroxyacyl-[acyl-carrier protein] <=> trans-2,3-Dehydroacyl-[acyl-carrier protein]. (3R)-3-Hydroxyacyl-[acyl-carrier protein] <=> trans-2,3-Dehydroacyl-[acyl-carrier protein] + H2O (R10208, EC 4.2.1.59). Catalysed by 3-hydroxyacyl-[acyl-carrier protein] dehydratase / trans-2-decenoyl-[acyl-carrier protein] isomerase: fabA; 3-hydroxyacyl-[acyl-carrier-protein] dehydratase: fabZ.
- UDP-N-acetylmuramoyl-L-alanine <=> UDP-N-acetylmuramoyl-L-alanyl-D-glutamate. ATP + UDP-N-acetylmuramoyl-L-alanine + D-Glutamate <=> ADP + Orthophosphate + UDP-N-acetylmuramoyl-L-alanyl-D-glutamate (R02783, EC 6.3.2.9). Catalysed by UDP-N-acetylmuramoylalanine--D-glutamate ligase: murD (QS795_012390).
- UDP-N-acetylmuramoyl-L-alanyl-gamma-D-glutamyl-L-lysine <=> UDPMurNAc(oyl-L-Ala-D-gamma-Glu-L-Lys-D-Ala-D-Ala). ATP + UDP-N-acetylmuramoyl-L-alanyl-gamma-D-glutamyl-L-lysine + D-Alanyl-D-alanine <=> ADP + Orthophosphate + UDPMurNAc(oyl-L-Ala-D-gamma-Glu-L-Lys-D-Ala-D-Ala) (R04573, EC 6.3.2.10). Catalysed by UDP-N-acetylmuramoyl-tripeptide--D-alanyl-D-alanine ligase: murF.
- UDPMurNAc(oyl-L-Ala-D-gamma-Glu-L-Lys-D-Ala-D-Ala) <=> MurAc(oyl-L-Ala-D-gamma-Glu-L-Lys-D-Ala-D-Ala)-diphospho-undecaprenol. UDPMurNAc(oyl-L-Ala-D-gamma-Glu-L-Lys-D-Ala-D-Ala) + di-trans,poly-cis-Undecaprenyl phosphate <=> UMP + MurAc(oyl-L-Ala-D-gamma-Glu-L-Lys-D-Ala-D-Ala)-diphospho-undecaprenol (R05629, EC 2.7.8.13). Catalysed by phospho-N-acetylmuramoyl-pentapeptide-transferase: mraY.
- MurAc(oyl-L-Ala-D-gamma-Glu-L-Lys-D-Ala-D-Ala)-diphospho-undecaprenol <=> Undecaprenyl-diphospho-N-acetylmuramoyl-(N-acetylglucosamine)-L-alanyl-gamma-D-glutamyl-L-lysyl-D-alanyl-D-alanine. MurAc(oyl-L-Ala-D-gamma-Glu-L-Lys-D-Ala-D-Ala)-diphospho-undecaprenol + UDP-N-acetyl-alpha-D-glucosamine <=> Undecaprenyl-diphospho-N-acetylmuramoyl-(N-acetylglucosamine)-L-alanyl-gamma-D-glutamyl-L-lysyl-D-alanyl-D-alanine + UDP (R05662, EC 2.4.1.227). Catalysed by UDP-N-acetylglucosamine--N-acetylmuramyl-(pentapeptide) pyrophosphoryl-undecaprenol N-acetylglucosamine transferase: murG.
- XTP <=> Xanthosine 5'-phosphate. XTP + H2O <=> Xanthosine 5'-phosphate + Diphosphate (R02720, EC 3.6.1.66). Catalysed by XTP/dITP diphosphohydrolase: rdgB.
- Pantetheine <=> Pantetheine 4'-phosphate. ATP + Pantetheine <=> ADP + Pantetheine 4'-phosphate (R02971, EC 2.7.1.33). Catalysed by type I pantothenate kinase: coaA.
- UDP-N-acetylmuramoyl-L-alanine <=> UDP-N-acetylmuramate. ATP + UDP-N-acetylmuramate + L-Alanine <=> ADP + Orthophosphate + UDP-N-acetylmuramoyl-L-alanine (R03193, EC 6.3.2.8). Catalysed by UDP-N-acetylmuramate--alanine ligase: murC (QS795_012375).
- O-Acetyl-L-homoserine <=> L-Cystathionine. O-Acetyl-L-homoserine + L-Cysteine <=> L-Cystathionine + Acetate (R03217, EC 2.5.1.48). Catalysed by cystathionine gamma-synthase: metB.
- 3-Hydroxyphenylacetate <=> 3,4-Dihydroxyphenylacetate. 3-Hydroxyphenylacetate + Oxygen + NADH + H+ <=> 3,4-Dihydroxyphenylacetate + NAD+ + H2O (R03299, EC 1.14.14.9). Catalysed by 4-hydroxyphenylacetate 3-monooxygenase: hpaB; flavin reductase (NADH): hpaC.
- 3'-AMP <=> Adenosine. 3'-AMP + H2O <=> Adenosine + Orthophosphate (R01562, EC 3.1.3.6). Catalysed by 5'/3'-nucleotidase: surE.
- 3'-UMP <=> Uridine. 3'-UMP + H2O <=> Uridine + Orthophosphate (R01877, EC 3.1.3.6). Catalysed by 5'/3'-nucleotidase: surE.
- Carbamate <=> Carbamoyl phosphate. ATP + Carbamate <=> ADP + Carbamoyl phosphate (R01395, EC 2.7.2.2, 6.3.5.5). Catalysed by carbamate kinase: QS795_011930; carbamoyl-phosphate synthase large subunit: carB; carbamoyl-phosphate synthase small subunit: carA.
- L-Selenocysteine <=> L-Alanine + Hydrogen selenide. L-Selenocysteine + Reduced acceptor <=> Hydrogen selenide + L-Alanine + Acceptor (R03599, EC 4.4.1.16). Catalysed by cysteine desulfurase / selenocysteine lyase: sufS (QS795_007055).
- Hydrogen selenide <=> Selenophosphoric acid. ATP + Hydrogen selenide + H2O <=> AMP + Selenophosphoric acid + Orthophosphate (R03595, EC 2.7.9.3). Catalysed by selenide, water dikinase: selD (QS795_008950).
- Selenophosphoric acid <=> L-Selenocysteinyl-tRNA(Sec). L-Seryl-tRNA(Sec) + Selenophosphoric acid <=> L-Selenocysteinyl-tRNA(Sec) + Orthophosphate (R08219, EC 2.9.1.1). Catalysed by L-seryl-tRNA(Ser) seleniumtransferase: selA (QS795_017320).
- Linoleate <=> Phosphatidylcholine. Phosphatidylcholine + H2O <=> 1-Acyl-sn-glycero-3-phosphocholine + Linoleate (R07064, EC 3.1.1.4). Catalysed by phospholipase A1/A2: pldA.
- Glutaminyl-tRNA <=> L-Glutamine. ATP + L-Glutamine + tRNA(Gln) <=> AMP + Diphosphate + Glutaminyl-tRNA (R03652, EC 6.1.1.18). Catalysed by glutaminyl-tRNA synthetase: glnS (QS795_004570).
- 3'-CMP <=> Cytidine. 3'-CMP + H2O <=> Cytidine + Orthophosphate (R02370, EC 3.1.3.6). Catalysed by 5'/3'-nucleotidase: surE.
- 3-Hydroxyisovaleryl-CoA <=> 3-Methylcrotonyl-CoA. 3-Hydroxyisovaleryl-CoA <=> 3-Methylcrotonyl-CoA + H2O (R04137, EC 4.2.1.17). Catalysed by 3-hydroxyacyl-CoA dehydrogenase / enoyl-CoA hydratase / 3-hydroxybutyryl-CoA epimerase: fadJ; 3-hydroxyacyl-CoA dehydrogenase / enoyl-CoA hydratase / 3-hydroxybutyryl-CoA epimerase / enoyl-CoA isomerase: fadB.
- 2-Aminoethylphosphonate <=> Phosphonoacetaldehyde. 2-Aminoethylphosphonate + Pyruvate <=> Phosphonoacetaldehyde + L-Alanine (R04152, EC 2.6.1.37). Catalysed by 2-aminoethylphosphonate-pyruvate transaminase: phnW (QS795_015615).
- (2S,3S)-3-Hydroxy-2-methylbutanoyl-CoA <=> 2-Methylacetoacetyl-CoA. (2S,3S)-3-Hydroxy-2-methylbutanoyl-CoA + NAD+ <=> 2-Methylacetoacetyl-CoA + NADH + H+ (R04203, EC 1.1.1.35). Catalysed by 3-hydroxyacyl-CoA dehydrogenase / enoyl-CoA hydratase / 3-hydroxybutyryl-CoA epimerase: fadJ; 3-hydroxyacyl-CoA dehydrogenase / enoyl-CoA hydratase / 3-hydroxybutyryl-CoA epimerase / enoyl-CoA isomerase: fadB.
- (2S,3S)-3-Hydroxy-2-methylbutanoyl-CoA <=> 2-Methylbut-2-enoyl-CoA. (2S,3S)-3-Hydroxy-2-methylbutanoyl-CoA <=> 2-Methylbut-2-enoyl-CoA + H2O (R04204, EC 4.2.1.17). Catalysed by 3-hydroxyacyl-CoA dehydrogenase / enoyl-CoA hydratase / 3-hydroxybutyryl-CoA epimerase: fadJ; 3-hydroxyacyl-CoA dehydrogenase / enoyl-CoA hydratase / 3-hydroxybutyryl-CoA epimerase / enoyl-CoA isomerase: fadB.
- L-Selenocysteine <=> L-Selenocystathionine. O-Phosphorylhomoserine + L-Selenocysteine <=> L-Selenocystathionine + Orthophosphate (R04944, EC 2.5.1.48). Catalysed by cystathionine gamma-synthase: metB.
- L-Selenocystathionine <=> Selenohomocysteine. L-Selenocystathionine + H2O <=> Selenohomocysteine + Ammonia + Pyruvate (R04941, EC 4.4.1.13). Catalysed by cysteine-S-conjugate beta-lyase: metC.
- Selenohomocysteine <=> L-Selenomethionine. Selenohomocysteine + 5-Methyltetrahydropteroyltri-L-glutamate <=> L-Selenomethionine + Tetrahydropteroyltri-L-glutamate (R09365, EC 2.1.1.13). Catalysed by 5-methyltetrahydrofolate--homocysteine methyltransferase: metH.
- L-Selenomethionine <=> Methaneselenol. L-Selenomethionine + H2O <=> Methaneselenol + Ammonia + 2-Oxobutanoate (R04770, EC 4.4.1.11). Catalysed by methionine-gamma-lyase: megL.
- L-Selenomethionine <=> Selenomethionyl-tRNA(Met). ATP + L-Selenomethionine + tRNA(Met) <=> AMP + Diphosphate + Selenomethionyl-tRNA(Met) (R04773, EC 6.1.1.10). Catalysed by methionyl-tRNA synthetase: metG (QS795_005090).
- L-Selenocysteine <=> L-Selenocystathionine. O-Succinyl-L-homoserine + L-Selenocysteine <=> L-Selenocystathionine + Succinate (R04946, EC 2.5.1.48). Catalysed by cystathionine gamma-synthase: metB.
- Guanosine 3'-phosphate <=> Guanosine. Guanosine 3'-phosphate + H2O <=> Guanosine + Orthophosphate (R02148, EC 3.1.3.6). Catalysed by 5'/3'-nucleotidase: surE.
- trans-3-Chloroallyl aldehyde <=> trans-3-Chloro-2-propene-1-ol. trans-3-Chloro-2-propene-1-ol + NAD+ <=> trans-3-Chloroallyl aldehyde + NADH + H+ (R05233, EC 1.1.1.1). Catalysed by acetaldehyde dehydrogenase / alcohol dehydrogenase: adhE.
- cis-3-Chloroallyl aldehyde <=> cis-3-Chloro-2-propene-1-ol. cis-3-Chloro-2-propene-1-ol + NAD+ <=> cis-3-Chloroallyl aldehyde + NADH + H+ (R05234, EC 1.1.1.1). Catalysed by acetaldehyde dehydrogenase / alcohol dehydrogenase: adhE.
- Reduced riboflavin <=> Riboflavin. Reduced riboflavin + NADP+ <=> Riboflavin + NADPH + H+ (R05707, EC 1.5.1.41). Catalysed by NAD(P)H-flavin reductase: fre.
- 1-(1-Alkenyl)-sn-glycero-3-phosphoethanolamine <=> O-1-Alk-1-enyl-2-acyl-sn-glycero-3-phosphoethanolamine. O-1-Alk-1-enyl-2-acyl-sn-glycero-3-phosphoethanolamine + H2O <=> 1-(1-Alkenyl)-sn-glycero-3-phosphoethanolamine + Carboxylate (R07379, EC 3.1.1.4). Catalysed by phospholipase A1/A2: pldA.
- (R)-Lipoate <=> Lipoyl-AMP. ATP + (R)-Lipoate <=> Diphosphate + Lipoyl-AMP (R07770, EC 6.3.1.20). Catalysed by lipoate---protein ligase: QS795_006985.
- FADH2 <=> FAD. FADH2 + NAD+ <=> FAD + NADH + H+ (R09748, EC 1.5.1.36). Catalysed by flavin reductase (NADH): hpaC.
- Reduced riboflavin <=> Riboflavin. Reduced riboflavin + NAD+ <=> Riboflavin + NADH + H+ (R09750, EC 1.5.1.36, 1.5.1.41). Catalysed by flavin reductase (NADH): hpaC; NAD(P)H-flavin reductase: fre.
- L-Allothreonine <=> L-2-Amino-3-oxobutanoic acid. L-Allothreonine + NADP+ <=> L-2-Amino-3-oxobutanoic acid + NADPH + H+ (R10851, EC 1.1.1.381). Catalysed by 3-hydroxy acid dehydrogenase / malonic semialdehyde reductase: ydfG.
- (S)-2-Aminobutanoate <=> gamma-L-Glutamyl-L-2-aminobutyrate. ATP + L-Glutamate + (S)-2-Aminobutanoate <=> ADP + Orthophosphate + gamma-L-Glutamyl-L-2-aminobutyrate (R10993, EC 6.3.2.2). Catalysed by glutamate---cysteine ligase: gshA.
- gamma-L-Glutamyl-L-2-aminobutyrate <=> Ophthalmate. ATP + gamma-L-Glutamyl-L-2-aminobutyrate + Glycine <=> ADP + Orthophosphate + Ophthalmate (R10994, EC 6.3.2.3). Catalysed by glutathione synthase: gshB.
- (R)-Lipoate <=> Enzyme N6-(lipoyl)lysine. ATP + (R)-Lipoate + [Lipoyl-carrier protein]-L-lysine <=> Protein N6-(lipoyl)lysine + AMP + Diphosphate (R11143, EC 6.3.1.20). Catalysed by lipoate---protein ligase: QS795_006985.
- Acyl-[acyl-carrier protein] <=> Acyl phosphate. Acyl-[acyl-carrier protein] + Orthophosphate <=> Acyl phosphate + Acyl-carrier protein (R12240, EC 2.3.1.274). Catalysed by phosphate acyltransferase: plsX (QS795_010045).
- (R)-Lipoate <=> Lipoylprotein. ATP + (R)-Lipoate + Glycine cleavage system H <=> Lipoylprotein + AMP + Diphosphate (R12433, EC 6.3.1.20). Catalysed by lipoate---protein ligase: QS795_006985.
- Dihydrolipoate <=> Dihydrolipoyl-AMP. ATP + Dihydrolipoate <=> Dihydrolipoyl-AMP + Diphosphate (R12434). Catalysed by lipoate---protein ligase: QS795_006985.
- Acyl-[acyl-carrier protein] + Malonyl-[acyl-carrier protein] <=> 3-Oxoacyl-[acyl-carrier protein] + CO2 + Acyl-carrier protein (R02768, EC 2.3.1.179, 2.3.1.41). Catalysed by 3-oxoacyl-[acyl-carrier-protein] synthase I: QS795_000625; 3-oxoacyl-[acyl-carrier-protein] synthase II: fabF.

Other genes on the map
- cydX (QS795_004700): cytochrome bd-I ubiquinol oxidase subunit X [K00424; EC 7.1.1.7]
- atpB (QS795_000185): F-type H+-transporting ATPase subunit a [K02108]
- atpF (QS795_000175): F-type H+-transporting ATPase subunit b [K02109]
- atpE (QS795_000180): F-type H+-transporting ATPase subunit c [K02110]
- atpA (QS795_000165): F-type H+/Na+-transporting ATPase subunit alpha [K02111; EC 7.1.2.2, 7.2.2.1]
- atpD (QS795_000155): F-type H+/Na+-transporting ATPase subunit beta [K02112; EC 7.1.2.2, 7.2.2.1]
- atpH (QS795_000170): F-type H+-transporting ATPase subunit delta [K02113]
- QS795_000150: F0F1 ATP synthase subunit epsilon [K02114]
- atpG (QS795_000160): F-type H+-transporting ATPase subunit gamma [K02115]
- nagB (QS795_004550): glucosamine-6-phosphate deaminase [K02564; EC 3.5.99.6]
- rfaC (QS795_017165): lipopolysaccharide heptosyltransferase I [K02841; EC 2.4.99.23]
- rfaF (QS795_017160): lipopolysaccharide heptosyltransferase II [K02843; EC 2.4.99.24]
- QS795_017225: glycosyltransferase family 4 protein [K02844; EC 2.4.1.-]
- rfaL (QS795_017210): O-antigen ligase [K02847; EC 2.4.99.26]
- rfaP (QS795_017220): lipopolysaccharide core heptose(I) kinase [K02848; EC 2.7.1.235]
- rfaQ (QS795_017230): lipopolysaccharide heptosyltransferase III [K02849; EC 2.4.99.25]
- waaO (QS795_017215): UDP-glucose:(glucosyl)LPS alpha-1,3-glucosyltransferase [K03275; EC 2.4.1.-]
- QS795_017195: glycosyltransferase [K03280; EC 2.4.1.56]
- ftsI (QS795_012410): cell division protein FtsI (penicillin-binding protein 3) [K03587; EC 3.4.16.4]
- mtgA (QS795_014415): peptidoglycan glycosyltransferase [K03814; EC 2.4.99.28]
- mrcB (QS795_013150): penicillin-binding protein 1B [K05365; EC 2.4.99.28, 3.4.16.4]
- mrcA (QS795_000395): penicillin-binding protein 1A [K05366; EC 2.4.99.28, 3.4.16.4]
- pbpC (QS795_011435): penicillin-binding protein 1C [K05367; EC 2.4.99.28]
- mrdA (QS795_004375): penicillin-binding protein 2 [K05515; EC 3.4.16.4]
- dacA (QS795_004360): D-alanyl-D-alanine carboxypeptidase DacA [K07258; EC 3.4.16.4]

The pathway described above: Metabolic pathways - Providencia zhijiangensis
KEGG pathway pzj01100

Modules complete in this genome
- Lysine biosynthesis, DAP dehydrogenase pathway, aspartate => lysine (M00526)
- Valine/isoleucine biosynthesis, pyruvate => valine / 2-oxobutanoate => isoleucine (M00019)
- Serine biosynthesis, glycerate-3P => serine (M00020)
- Cysteine biosynthesis, serine => cysteine (M00021)
- Shikimate pathway, phosphoenolpyruvate + erythrose-4P => chorismate (M00022)
- Phenylalanine biosynthesis, chorismate => phenylpyruvate => phenylalanine (M00024)
- Tyrosine biosynthesis, chorismate => HPP => tyrosine (M00025)
- Riboflavin biosynthesis, plants and bacteria, GTP => riboflavin/FMN/FAD (M00125)
- Tetrahydrofolate biosynthesis, GTP => THF (M00126)
- C10-C20 isoprenoid biosynthesis, bacteria (M00364)
- Histidine biosynthesis, PRPP => histidine (M00026)
- Ornithine biosynthesis, glutamate => ornithine (M00028)
- Thiamine biosynthesis, prokaryotes, AIR (+ DXP/tyrosine) => TMP/TPP (M00127)
- De novo purine biosynthesis, PRPP + glutamine => IMP (M00048)
- Adenine ribonucleotide biosynthesis, IMP => ADP,ATP (M00049)
- Guanine ribonucleotide biosynthesis, IMP => GDP,GTP (M00050)
- De novo pyrimidine biosynthesis, glutamine (+ PRPP) => UMP (M00051)
- Pyrimidine ribonucleotide biosynthesis, UMP => UDP/UTP,CDP/CTP (M00052)
- Deoxyribonucleotide biosynthesis, ADP/GDP/CDP/UDP => dATP/dGTP/dCTP/dUTP (M00053)
- KDO2-lipid A biosynthesis, Raetz pathway, LpxL-LpxM type (M00060)
- CMP-KDO biosynthesis, ribulose-5P => CMP-KDO (M00063)
- ADP-LDmanHep biosynthesis, sedoheptulose-7P => ADP-LDmanHep (M00064)
- Histidine degradation, histidine => N-formiminoglutamate => glutamate (M00045)
- NADH:quinone oxidoreductase, prokaryotes (M00144)
- Succinate dehydrogenase, prokaryotes (M00149)
- Citrate cycle, first carbon oxidation, oxaloacetate => 2-oxoglutarate (M00010)
- Citrate cycle, second carbon oxidation, 2-oxoglutarate => oxaloacetate (M00011)
- Glyoxylate cycle (M00012)
- Glycolysis, core module involving three-carbon compounds (M00002)
- Gluconeogenesis, oxaloacetate => fructose-6P (M00003)
- Pentose phosphate pathway (Pentose phosphate cycle) (M00004)
- PRPP biosynthesis, ribose-5P => PRPP (M00005)
- Pentose phosphate pathway, oxidative phase, glucose-6P => ribulose-5P (M00006)
- Menaquinone biosynthesis, chorismate (+ polyprenyl-PP) => menaquinol (M00116)
- Ubiquinone biosynthesis, prokaryotes, chorismate (+ polyprenyl-PP) => ubiquinol (M00117)
- Glutathione biosynthesis, glutamate => glutathione (M00118)
- Pantothenate biosynthesis, valine/L-aspartate => pantothenate (M00119)
- Pentose phosphate pathway, non-oxidative phase, fructose-6P => ribose-5P (M00007)
- Entner-Doudoroff pathway, glucose-6P => glyceraldehyde-3P + pyruvate (M00008)
- Proline biosynthesis, glutamate => proline (M00015)
- Lysine biosynthesis, succinyl-DAP pathway, aspartate => lysine (M00016)
- Methionine biosynthesis, aspartate => homoserine => methionine (M00017)
- Threonine biosynthesis, aspartate => homoserine => threonine (M00018)
- Coenzyme A biosynthesis, pantothenate => CoA (M00120)
- Heme biosynthesis, plants and bacteria, glutamate => heme (M00121)
- Biotin biosynthesis, pimeloyl-ACP/CoA => biotin (M00123)
- Pyridoxal phosphate biosynthesis, erythrose-4P => pyridoxal-P (M00124)
- C5 isoprenoid biosynthesis, non-mevalonate pathway (M00096)
- Assimilatory sulfate reduction, sulfate => H2S (M00176)
- Ascorbate degradation, ascorbate => D-xylulose-5P (M00550)
- Betaine biosynthesis, choline => betaine (M00555)
- Glycine cleavage system (M00621)
- Und-P-alpha-L-Ara4N biosynthesis, UDP-Glc => UDP-L-Ara4FN => Und-P-alpha-L-Ara4N (M00761)
- Isoleucine biosynthesis, threonine => 2-oxobutanoate => isoleucine (M00570)
- F-type ATPase, prokaryotes and chloroplasts (M00157)
- Phosphate acetyltransferase-acetate kinase pathway, acetyl-CoA => acetate (M00579)
- Leucine biosynthesis, 2-oxoisovalerate => 2-oxoisocaproate (M00432)
- Fatty acid biosynthesis, elongation (M00083)
- CAM (Crassulacean acid metabolism), dark (M00168)
- Pyruvate oxidation, pyruvate => acetyl-CoA (M00307)
- beta-Oxidation (M00087)
- Phosphatidylethanolamine (PE) biosynthesis, PA => PS => PE (M00093)
- Glycogen biosynthesis, glucose-1P => glycogen/starch (M00854)
- Lipoic acid biosynthesis, plants and bacteria, octanoyl-ACP => dihydrolipoyl-E2/H (M00881)
- Pyrimidine deoxyribonucleotide biosynthesis, UDP => dTTP (M00938)
- Proline degradation, proline => glutamate (M00970)
- UDP-GlcNAc biosynthesis, prokaryotes, Fru-6P => UDP-GlcNAc (M00909)
- UDP-MurNAc biosynthesis, Fru-6P => UDP-MurNAc (M00995)
- PreQ1 biosynthesis, GTP => 7-Aminomethyl-7-deazaguanine (M00988)
- UDP-ManNAcA biosynthesis, UDP-GlcNAc => UDP-ManNAcA (M01014)
- dTDP-D-Fuc4NAc biosynthesis, Glc-1P => dTDP-D-Fuc4NAc (M01025)
- Methylcitrate cycle (M00982)
